Pathway: Terpenoid backbone biosynthesis - Mycobacterium tuberculosis Haarlem
KEGG pathway mtul00900
Organism: Mycobacterium tuberculosis Haarlem (Prokaryotes > Bacteria > Actinomycetota > Mycobacterium)
Genes are placed on KEGG's reference pathway by orthology. The organism may not use every step.
Class: Metabolism > Metabolism of terpenoids and polyketides

Terpenoids, also known as isoprenoids, are a large class of natural products consisting of isoprene (C5) units. There are two biosynthetic pathways, the mevalonate pathway and the non-mevalonate pathway or the MEP/DOXP pathway, for the terpenoid building blocks: isopentenyl diphosphate (IPP) and dimethylallyl diphosphate (DMAPP). The action of prenyltransferases then generates higher-order building blocks: geranyl diphosphate (GPP), farsenyl diphosphate (FPP), and geranylgeranyl diphosphate (GGPP), which are the precursors of monoterpenoids (C10), sesquiterpenoids (C15), and diterpenoids (C20), respectively. Condensation of these building blocks gives rise to the precursors of sterols (C30) and carotenoids (C40). The MEP/DOXP pathway is absent in higher animals and fungi, but in green plants the MEP/DOXP and mevalonate pathways co-exist in separate cellular compartments. The MEP/DOXP pathway, operating in the plastids, is responsible for the formation of essential oil monoterpenes and linalyl acetate, some sesquiterpenes, diterpenes, and carotenoids and phytol. The mevalonate pathway, operating in the cytosol, gives rise to triterpenes, sterols, and most sesquiterpenes.

C5 isoprenoid biosynthesis, non-mevalonate pathway (module M00096, complete in this genome):
(1) D-Glyceraldehyde 3-phosphate + Pyruvate <=> 1-Deoxy-D-xylulose 5-phosphate. Pyruvate + D-Glyceraldehyde 3-phosphate <=> 1-Deoxy-D-xylulose 5-phosphate + CO2 (R05636, EC 2.2.1.7). Catalysed by 1-deoxy-D-xylulose-5-phosphate synthase: TBHG_03317, TBHG_02618.
(2) 1-Deoxy-D-xylulose 5-phosphate => 2-C-Methyl-D-erythritol 4-phosphate. 2-C-Methyl-D-erythritol 4-phosphate + NADP+ <=> 1-Deoxy-D-xylulose 5-phosphate + NADPH + H+ (R05688, EC 1.1.1.267). Catalysed by 1-deoxy-D-xylulose-5-phosphate reductoisomerase: TBHG_02800.
(3) 2-C-Methyl-D-erythritol 4-phosphate => 4-(Cytidine 5'-diphospho)-2-C-methyl-D-erythritol. 2-C-Methyl-D-erythritol 4-phosphate + CTP <=> 4-(Cytidine 5'-diphospho)-2-C-methyl-D-erythritol + Diphosphate (R05633, EC 2.7.7.60). Catalysed by 2-C-methyl-D-erythritol 4-phosphate cytidylyltransferase: TBHG_03523.
(4) 4-(Cytidine 5'-diphospho)-2-C-methyl-D-erythritol => 2-Phospho-4-(cytidine 5'-diphospho)-2-C-methyl-D-erythritol. 4-(Cytidine 5'-diphospho)-2-C-methyl-D-erythritol + ATP <=> 2-Phospho-4-(cytidine 5'-diphospho)-2-C-methyl-D-erythritol + ADP (R05634, EC 2.7.1.148). Catalysed by 4-diphosphocytidyl-2-C-methyl-D-erythritol kinase: TBHG_00995.
(5) 2-Phospho-4-(cytidine 5'-diphospho)-2-C-methyl-D-erythritol => 2-C-Methyl-D-erythritol 2,4-cyclodiphosphate. 2-Phospho-4-(cytidine 5'-diphospho)-2-C-methyl-D-erythritol <=> 2-C-Methyl-D-erythritol 2,4-cyclodiphosphate + CMP (R05637, EC 4.6.1.12). Catalysed by 2-C-methyl-D-erythritol 2,4-cyclodiphosphate synthase: TBHG_03522.
(6) 2-C-Methyl-D-erythritol 2,4-cyclodiphosphate => 1-Hydroxy-2-methyl-2-butenyl 4-diphosphate. 2-C-Methyl-D-erythritol 2,4-cyclodiphosphate + 2 Reduced ferredoxin <=> 1-Hydroxy-2-methyl-2-butenyl 4-diphosphate + H2O + 2 Oxidized ferredoxin (R08689, EC 1.17.7.1). Catalysed by (E)-4-hydroxy-3-methylbut-2-enyl-diphosphate synthase: TBHG_02798. Alternatively: 1-Hydroxy-2-methyl-2-butenyl 4-diphosphate + H2O + Oxidized flavodoxin <=> 2-C-Methyl-D-erythritol 2,4-cyclodiphosphate + Reduced flavodoxin (R10859, EC 1.17.7.3). Catalysed by (E)-4-hydroxy-3-methylbut-2-enyl-diphosphate synthase: TBHG_02798.
(7) 1-Hydroxy-2-methyl-2-butenyl 4-diphosphate => Isopentenyl diphosphate. 1-Hydroxy-2-methyl-2-butenyl 4-diphosphate + 2 Reduced ferredoxin + 2 H+ <=> Isopentenyl diphosphate + 2 Oxidized ferredoxin + H2O (R05884, EC 1.17.7.4). Catalysed by 4-hydroxy-3-methylbut-2-en-1-yl diphosphate reductase: TBHG_03318, TBHG_01095.
(8) Isopentenyl diphosphate <=> Dimethylallyl diphosphate (R01123, EC 5.3.3.2). Catalysed by isopentenyl-diphosphate Delta-isomerase: TBHG_01702.

C10-C20 isoprenoid biosynthesis, bacteria (module M00364, complete in this genome):
(1) Dimethylallyl diphosphate + Isopentenyl diphosphate => Geranyl diphosphate. Dimethylallyl diphosphate + Isopentenyl diphosphate <=> Diphosphate + Geranyl diphosphate (R01658, EC 2.5.1.1). Catalysed by geranylgeranyl diphosphate synthase, type I: TBHG_03319, TBHG_03335, TBHG_02125.
(2) Geranyl diphosphate + Isopentenyl diphosphate => trans,trans-Farnesyl diphosphate. Geranyl diphosphate + Isopentenyl diphosphate <=> Diphosphate + trans,trans-Farnesyl diphosphate (R02003, EC 2.5.1.10). Catalysed by geranylgeranyl diphosphate synthase, type I: TBHG_03319, TBHG_03335, TBHG_02125.
(3) trans,trans-Farnesyl diphosphate + Isopentenyl diphosphate => Geranylgeranyl diphosphate. trans,trans-Farnesyl diphosphate + Isopentenyl diphosphate <=> Diphosphate + Geranylgeranyl diphosphate (R02061, EC 2.5.1.29). Catalysed by geranylgeranyl diphosphate synthase, type I: TBHG_03319, TBHG_03335, TBHG_02125.

Further reactions:
- Acetyl-CoA <=> Acetoacetyl-CoA. 2 Acetyl-CoA <=> CoA + Acetoacetyl-CoA (R00238, EC 2.3.1.9). Catalysed by acetyl-CoA C-acetyltransferase: TBHG_03496, TBHG_03486, TBHG_01058, TBHG_01310, TBHG_01822, TBHG_00847, TBHG_00900, TBHG_00243.
- Geranyl diphosphate + Isopentenyl diphosphate => 2-cis,6-trans-Farnesyl diphosphate. Geranyl diphosphate + Isopentenyl diphosphate <=> 2-cis,6-trans-Farnesyl diphosphate + Diphosphate (R08528, EC 2.5.1.68). Catalysed by short-chain Z-isoprenyl diphosphate synthase: TBHG_01069.
- 2-cis,6-trans-Farnesyl diphosphate => trans,octacis-Decaprenyl diphosphate. 2-cis,6-trans-Farnesyl diphosphate + 7 Isopentenyl diphosphate <=> trans,octacis-Decaprenyl diphosphate + 7 Diphosphate (R09244, EC 2.5.1.86). Catalysed by trans,polycis-decaprenyl diphosphate synthase: TBHG_02300.
- 1-Hydroxy-2-methyl-2-butenyl 4-diphosphate => Dimethylallyl diphosphate. Dimethylallyl diphosphate + 2 Oxidized ferredoxin + H2O <=> 1-Hydroxy-2-methyl-2-butenyl 4-diphosphate + 2 Reduced ferredoxin + 2 H+ (R08210, EC 1.17.7.4). Catalysed by 4-hydroxy-3-methylbut-2-en-1-yl diphosphate reductase: TBHG_03318, TBHG_01095.

Modules complete in this genome:
- C10-C20 isoprenoid biosynthesis, bacteria (M00364)
- C10-C20 isoprenoid biosynthesis, archaea (M00365)
- C5 isoprenoid biosynthesis, non-mevalonate pathway (M00096)
